One subsystem of blankName (saracardoso/Metabolic_Models), a genome-scale metabolic model of Homo sapiens: 455 reactions and 65 genes (part 3 of 3).

reaction | equation | compartment | EC | gene rule | PMID
RE3120R | (5Z,8Z,11Z,14Z,17Z)-eicosapentaenoyl-CoA + H+ + malonyl-CoA → CO2 + CoA + 3-oxo-docosa-7,10,13,16,19-all-cis-pentaenoyl-CoA | endoplasmic reticulum | 1.2.1.48 | ELOVL5 or ELOVL1 or ELOVL6 or ELOVL2 | 10970790
RE3121R | H+ + NADPH + 3-oxo-docosa-7,10,13,16,19-all-cis-pentaenoyl-CoA ⇌ NADP+ + 3(S)-hydroxy-docosa-7,10,13,16,19-all-cis-pentaenoyl-CoA | endoplasmic reticulum | 6.2.1.24 | ELOVL1 | 10970790
RE3122R | 3(S)-hydroxy-docosa-7,10,13,16,19-all-cis-pentaenoyl-CoA ⇌ H2O + 2-trans-7,10,13,16,19-all-cis-docosahexaenoyl-CoA | endoplasmic reticulum | 1.2.1.48 | ELOVL1 | 10970790
RE3119R | H+ + NADPH + 2-trans-7,10,13,16,19-all-cis-docosahexaenoyl-CoA ⇌ (7Z,10Z,13Z,16Z,19Z)-docosapentaenoyl-CoA + NADP+ | endoplasmic reticulum | 1.14.11.18 | ELOVL1 | 10970790
RE3147C | (4Z,7Z,10Z,13Z,16Z,19Z)-docosahexaenoyl-CoA + 3 H+ + NADPH ⇌ (7Z,10Z,13Z,16Z)-docosatetraenoyl-CoA + NADP+ | cytosol | - | - | 10970790
RE3148C | (7Z,10Z,13Z,16Z)-docosatetraenoyl-CoA + malonyl-CoA → 3-oxo-tetracosa-9,12,15,18,21-all-cis-pentaenoyl-CoA + CO2 + CoA + H+ | cytosol | - | ELOVL5 or ELOVL4 or ELOVL6 or ELOVL2 | 10970790 Closed in the default model.
RE3147R | (4Z,7Z,10Z,13Z,16Z,19Z)-docosahexaenoyl-CoA + 3 H+ + NADPH ⇌ (7Z,10Z,13Z,16Z)-docosatetraenoyl-CoA + NADP+ | endoplasmic reticulum | - | ELOVL1 | 10970790
RE3161R | H+ + linoleoyl-CoA + malonyl-CoA → CO2 + CoA + 3-oxoeicosa-cis,cis-11,14-dienoyl-CoA | endoplasmic reticulum | - | ELOVL5 or ELOVL1 or ELOVL6 or ELOVL2 | 10970790
RE3162R | H+ + NADPH + 3-oxoeicosa-cis,cis-11,14-dienoyl-CoA ⇌ NADP+ + (3S)-hydroxy-eicosa-cis,cis-11,14-dienoyl-CoA | endoplasmic reticulum | - | ELOVL1 | 10970790
RE3163R | (3S)-hydroxy-eicosa-cis,cis-11,14-dienoyl-CoA ⇌ H2O + trans,cis,cis-2,11,14-eicosatrienoyl-CoA | endoplasmic reticulum | - | ELOVL1 | 10970790
RE3164R | H+ + NADPH + trans,cis,cis-2,11,14-eicosatrienoyl-CoA ⇌ (11Z,14Z)-eicosadienoyl-CoA + NADP+ | endoplasmic reticulum | - | ELOVL1 | 10970790
RE3165R | dihomo-gamma-linolenoyl-CoA + H+ + malonyl-CoA → CO2 + CoA + 3-oxo-docosa-cis,cis,cis-10,13,16-trienoyl-CoA | endoplasmic reticulum | - | ELOVL5 or ELOVL1 or ELOVL6 or ELOVL2 | 10970790
RE3166R | H+ + NADPH + 3-oxo-docosa-cis,cis,cis-10,13,16-trienoyl-CoA ⇌ NADP+ + 3(S)-hydroxy-10,13,16-all-cis-docosatrienoyl-CoA | endoplasmic reticulum | 6.2.1.3 | ELOVL1 | 10970790
RE3167R | 3(S)-hydroxy-10,13,16-all-cis-docosatrienoyl-CoA ⇌ H2O + trans,cis,cis,cis-2,10,13,16-docosatetraenoyl-CoA | endoplasmic reticulum | 1.3.1.70 | ELOVL1 | 10970790
RE3168R | H+ + NADPH + trans,cis,cis,cis-2,10,13,16-docosatetraenoyl-CoA ⇌ 10,13,16-docosatrienoyl-CoA + NADP+ | endoplasmic reticulum | 2.3.1.16 | ELOVL1 | 10970790
Transport of 2-Methylcrotonoyl Coenzyme A into Cytosol | tiglyl-CoA [mitochondria] ⇌ tiglyl-CoA [cytosol] | several | - | DBI | 20511713, 11859412, 16908521, 8001684
Transport of (R)-3-Hydroxybutanoyl Coenzyme A into Cytosol | (R)-3-hydroxybutanoyl-CoA [mitochondria] ⇌ (R)-3-hydroxybutanoyl-CoA [cytosol] | several | - | DBI | 20511713, 11859412, 16908521, 8001684
Transport of Decenoyl Carnitine into Extra Cellular Space | Decenoyl Carnitine [cytosol] → Decenoyl Carnitine [extracellular] | several | - | - | 19720082 Closed in the default model.
Transport of Butyryl Carnitine into the Extra Cellular Space | O-butanoylcarnitine [cytosol] → O-butanoylcarnitine [extracellular] | several | 1.1.1.62 | - | 19720082 Closed in the default model.
Transport of Octenoyl Carnitine into the Extra Cellular Space | Octenoyl Carnitine [cytosol] → Octenoyl Carnitine [extracellular] | several | - | - | 12828998 Closed in the default model.
Transport of Octanoyl Carnitine into the Extra Cellular Space | L-octanoylcarnitine [cytosol] → L-octanoylcarnitine [extracellular] | several | - | - | 19720082 Closed in the default model.
Transport of Decanoate (N-C10:0) into the E.R. by Diffusion | decanoic acid [cytosol] ⇌ decanoic acid [endoplasmic reticulum] | several | - | - | 20086080, 16829065, 19801636, 10446294
Fatty Acid Omega Oxidation (Mc10->W-Ohmc10), Endoplasmatic Reticulum | H+ + NADPH + O2 + decanoic acid → H2O + NADP+ + W-Hydroxydecanoicacid | endoplasmic reticulum | - | CYP4F2 and CYP4F3 | -
Transport of W-Hydroxydecanoic Acid by Diffusion | W-Hydroxydecanoicacid [endoplasmic reticulum] ⇌ W-Hydroxydecanoicacid [cytosol] | several | - | - | 10331655, 11478366
Fatty Acid Omega Oxidation (W-Ohmc10->Dc10) | H2O + 2 NAD+ + W-Hydroxydecanoicacid → 3 H+ + 2 NADH + Sebacicacid | cytosol | - | ALDH3A2 and ADH5 | -
Activation of Sebacic Acidd | ATP + CoA + Sebacicacid → AMP + PPi + Sebacoyl Coenzyme A | cytosol | - | - | 16103133 Closed in the default model.
Transport of Sebacic Acid into Cytosol (Diffusion) | Sebacicacid [peroxisome] ⇌ Sebacicacid [cytosol] | several | - | - | 20086080, 16829065, 19801636, 10446294
Transport of Dodecenoyl Carnitine into Extra Cellular Space | Dodecenoyl Carnitine [cytosol] → Dodecenoyl Carnitine [extracellular] | several | - | - | 20026021 Closed in the default model.
Transport of Decadienoyl Carnitine into the Extra Cellular Space | Decadienoyl Carnitine [cytosol] → Decadienoyl Carnitine [extracellular] | several | - | - | 21215187 Closed in the default model.
Absorption Or Uptake of 13-Docosenoic Acid into Cells | ATP [cytosol] + cis-erucic acid [extracellular] + CoA [cytosol] → AMP [cytosol] + PPi [cytosol] + 13-Docosenoyl Coenzyme A [cytosol] | several | - | SLC27A5 or SLC27A6 or SLC27A1 or SLC27A2 or SLC27A3 or SLC27A4 | 16868315, 17901542, 16357361, 17495600 Closed in the default model.
Transport of Docosanoic Acid by Diffusion | behenic acid [cytosol] ⇌ behenic acid [endoplasmic reticulum] | several | - | - | 10331655, 11478365
Fatty Acid Omega Oxidation by Hydroxylases (C22->C22Dc), Endoplasmatic Reticulum | behenic acid + 2 H+ + 3 NADPH + 3 O2 → 4 H2O + 3 NADP+ + Docosanedioicacid | endoplasmic reticulum | - | CYP4F2 and CYP4F3 | 15716582, 19783438 Closed in the default model.
Transport of Docosanedioic Acid by Diffusion | Docosanedioicacid [endoplasmic reticulum] → Docosanedioicacid [cytosol] | several | - | - | 10331655, 11478366 Closed in the default model.
Excretion of Docosanedioic Acid | Docosanedioicacid [cytosol] ⇌ Docosanedioicacid [extracellular] | several | - | - | 15716582
Fatty Acid Omega Oxidation (C22->W-Ohc22), Endoplasmatic Reticulum | behenic acid + NADPH + O2 → H2O + NADP+ + W-Hydroxydocosanoicacid | endoplasmic reticulum | - | CYP4F2 and CYP4F3 | 15716582, 19783438
Transport of W-Hydroxydocosanoic Acid by Diffusion | W-Hydroxydocosanoicacid [endoplasmic reticulum] ⇌ W-Hydroxydocosanoicacid [cytosol] | several | - | - | 10331655, 11478366
Fatty Acid Omega Oxidation (W-Ohc22->C22Dc) | H2O + 2 NAD+ + W-Hydroxydocosanoicacid → 2 H+ + 2 NADH + Docosanedioicacid | cytosol | - | ALDH3A2 and ADH5 | 15716582
Fatty Acid Beta Oxidation (C10:1->C8:0), Peroxisomal | (2E)-decenoyl-CoA + CoA + H2O + NAD+ → acetyl-CoA + H+ + NADH + octanoyl-CoA | peroxisome | - | ACAA1 and EHHADH and HSD17B4 | 20558530
Fatty Acid Beta Xoidation (C12:1->C10), Peroxisomal | (2E)-dodecenoyl-CoA + CoA + H2O + NAD+ → acetyl-CoA + decanoyl-CoA + H+ + NADH | peroxisome | - | ACAA1 and EHHADH and HSD17B4 | 10709653, 11296696, 11330072, 16766224
Fatty Acid Alpha Oxidation (2-Hydroxyphytanoyl Coenzyme A) (NADP), Peroxisomal | 2-hydroxyphytanoyl-CoA + H2O + NADP+ → formyl-CoA + 2 H+ + NADPH + pristanic acid | peroxisome | - | ALDH3A2 and HACL1 | 11356164, 8144536
Fatty Acid Alpha Oxidation (2-Hydroxyphytanoyl Coenzyme A) (NAD), Peroxisomal | 2-hydroxyphytanoyl-CoA + H2O + NAD+ → formyl-CoA + 2 H+ + NADH + pristanic acid | peroxisome | - | ALDH3A2 and HACL1 | 11591435
Fatty Acid Omega Oxidation (C16->W-Ohc16), Endoplasmatic Reticulum | H+ + NADPH + O2 + palmitate → H2O + NADP+ + 16-hydroxyhexadecanoic acid | endoplasmic reticulum | - | CYP4F2 and CYP4F3 | 4703570, 9827430, 15060085 Closed in the default model.
Transport of W-Hydroxypalmitic Acid by Diffusion | 16-hydroxyhexadecanoic acid [endoplasmic reticulum] → 16-hydroxyhexadecanoic acid [cytosol] | several | - | - | 10331655, 11478366 Closed in the default model.
Fatty Acid Omega Oxidation (W-Ohc16->C16Dc) | 16-hydroxyhexadecanoic acid + H2O + 2 NAD+ → 3 H+ + 2 NADH + Hexadecanediocacid | cytosol | - | ALDH3A2 and ADH5 | 15060085, 4062873
Transport of Hexadecanedioc Acid by Diffusion | Hexadecanediocacid [cytosol] ⇌ Hexadecanediocacid [endoplasmic reticulum] | several | - | - | 10331655, 11478366
Fatty Acid Activation (C16Dc), Endoplasmatic Reticulum | ATP + CoA + Hexadecanediocacid → AMP + PPi + Hexadecanedioyl Coenzyme A | endoplasmic reticulum | - | ACSL5 | 15060085, 4062873
Transport of Hexadecanedioyl Coa | Hexadecanedioyl Coenzyme A [endoplasmic reticulum] ⇌ Hexadecanedioyl Coenzyme A [cytosol] | several | - | DBI | 20511713, 11859412, 16908521, 8001684
Transport of Hexadecanedioyl Coa | Hexadecanedioyl Coenzyme A [endoplasmic reticulum] → Hexadecanedioyl Coenzyme A [peroxisome] | several | - | DBI | 20511713, 11859412, 16908521, 8001684
Fatty Acid Beta Oxidation (C16Dc->C14Dc), Peroxisomal | CoA + H2O + NAD+ + O2 + Hexadecanedioyl Coenzyme A → acetyl-CoA + H+ + H2O2 + NADH + Tetradecanedioyl Coenzyme A | peroxisome | - | ACAA1 and EHHADH and HSD17B4 and ACOX1 | 15060085, 9827430
Fatty Acid Beta Oxidation (C14Dc->C12Dc), Peroxisomal | CoA + H2O + NAD+ + O2 + Tetradecanedioyl Coenzyme A → acetyl-CoA + H+ + H2O2 + NADH + Dodecanedioyl Coenzyme A | peroxisome | - | ACAA1 and EHHADH and HSD17B4 and ACOX1 | 15060085, 9827430, 12651823
Thioesterification of Dodecanedioyl Coenzyme A for Release into Cytosol | H2O + Dodecanedioyl Coenzyme A → CoA + H+ + Dodecanedioic Acid | peroxisome | - | ACOT8 | 15007068, 18538142, 16141203
Transport of Dodecanedioic Acid by Diffusion | Dodecanedioic Acid [peroxisome] ⇌ Dodecanedioic Acid [cytosol] | several | - | - | 20086080, 16829065, 19801636, 10446294
Activation of Dodecanedioic Acid | ATP + CoA + Dodecanedioic Acid → AMP + PPi + Dodecanedioyl Coenzyme A | cytosol | - | - | 16103133 Closed in the default model.
Fatty Acid Beta Oxidation (C12Dc->C10Dc), Peroxisomal | CoA + H2O + NAD+ + O2 + Dodecanedioyl Coenzyme A → acetyl-CoA + H+ + H2O2 + NADH + Sebacoyl Coenzyme A | peroxisome | - | ACAA1 and EHHADH and HSD17B4 and ACOX1 | 15060085, 9827430, 20543534
Fatty Acid Beta Oxidation (C10Dc->C8Dc) | CoA + H2O + NAD+ + O2 + Sebacoyl Coenzyme A → acetyl-CoA + H+ + H2O2 + NADH + Suberyl Coenzyme A | peroxisome | - | ACAA1 and EHHADH and HSD17B4 and ACOX1 | 15060085, 9827430
Fatty Acid Beta Oxidation (C8Dc->C6Dc), Peroxisomal | CoA + H2O + NAD+ + O2 + Suberyl Coenzyme A → acetyl-CoA + H+ + H2O2 + NADH + Adipoyl Coenzyme A | peroxisome | - | ACAA1 and EHHADH and HSD17B4 and ACOX1 | 15060085, 9827430
Production of Adipoyl Carnitine | L-carnitine + Adipoyl Coenzyme A ⇌ CoA + Adipoyl Carnitine | peroxisome | - | CROT | 15060085, 18264800, 20560540
Thioesterification of Adipoyl Coenzyme A for Release into Cytosol | H2O + Adipoyl Coenzyme A → CoA + H+ + Adipic Acid | peroxisome | - | ACOT8 | 15007068, 18538142, 16141203
Transport into Cytosol (Diffusion) | Adipic Acid [peroxisome] ⇌ Adipic Acid [cytosol] | several | - | - | 20086080, 16829065, 19801636, 10446294
Activation of Adipic Acid for Formation of Adipoyl Carnitine | ATP + CoA + Adipic Acid → AMP + PPi + Adipoyl Coenzyme A | cytosol | - | - | 16103133 Closed in the default model.
Fatty Acid Beta Oxidation (C6Dc->C4Dc), Peroxisomal | CoA + H2O + NAD+ + O2 + Adipoyl Coenzyme A → acetyl-CoA + H+ + H2O2 + NADH + succinyl-CoA | peroxisome | - | ACAA1 and EHHADH and HSD17B4 and ACOX1 | 15060085, 9827430
Production of Succinyl Carnitine | L-carnitine + succinyl-CoA ⇌ CoA + Succinyl Carnitine | peroxisome | - | CROT | 15060085, 18264800, 20560540
Thioesterification of Succinyl Coenzyme A for Release into Cytosol | H2O + succinyl-CoA → CoA + H+ + succinate | peroxisome | - | ACOT8 or ACOT4 | 15007068, 18538142, 16141203 Closed in the default model.
Formation of 3-Hydroxy-Adipoyl Coa | H2O + O2 + Adipoyl Coenzyme A → H2O2 + 3-Hydroxy-Adipoyl Coenzyme A | peroxisome | 1.3.3.6, 4.2.1.17 | (EHHADH and ACOX1) or (ECH1 and ACOX1) | 2739576 Closed in the default model.
Formation of 3-Hydroxy-Adipate | H2O + 3-Hydroxy-Adipoyl Coenzyme A → CoA + H+ + 3-Hydroxy-Adipate | peroxisome | - | - | 2739576 Closed in the default model.
Thioesterification of Suberyl Coenzyme A for Release into Cytosol | H2O + Suberyl Coenzyme A → CoA + H+ + Suberic Acid | peroxisome | - | ACOT8 | 15007068, 18538142, 16141203
Transport of Suberic Acid into Cytosol (Diffusion) | Suberic Acid [peroxisome] ⇌ Suberic Acid [cytosol] | several | - | - | 20086080, 16829065, 19801636, 10446294
Activation of Suberic Acid for Formation of Suberyl Carnitine | ATP + CoA + Suberic Acid → AMP + PPi + Suberyl Coenzyme A | cytosol | - | - | 16103133 Closed in the default model.
Production of Suberyl Carnitine | L-carnitine + Suberyl Coenzyme A ⇌ CoA + Suberyl Carnitine | peroxisome | - | CROT | 15060085, 18264800, 20560540
Formation of 3-Hydoxy-Suberyl Coa | H2O + O2 + Suberyl Coenzyme A → H2O2 + 3-Hydoxy-Suberyl Coenzyme A | peroxisome | 1.3.3.6, 4.2.1.17 | (EHHADH and ACOX1) or (ECH1 and ACOX1) | - Closed in the default model.
Formation of 3-Hydoxy-Suberic Acid | H2O + 3-Hydoxy-Suberyl Coenzyme A → CoA + H+ + 3-Hydoxy-Suberic Acid | peroxisome | - | - | - Closed in the default model.
Production of Sebacoyl Carnitine | L-carnitine + Sebacoyl Coenzyme A ⇌ CoA + Sebacoyl Carnitine | peroxisome | - | CROT | 15060085, 18264800, 20560540
Thioesterification of Sebacoylcoa for Release into Cytosol | H2O + Sebacoyl Coenzyme A → CoA + H+ + Sebacicacid | peroxisome | - | ACOT8 | 15007068, 18538142, 16141203
Formation of 3-Hydroxy-Sebacoyl Coa | H2O + O2 + Sebacoyl Coenzyme A → H2O2 + 3-Hydroxy-Sebacoyl Coenzyme A | peroxisome | 1.3.3.6, 4.2.1.17 | (EHHADH and ACOX1) or (ECH1 and ACOX1) | 8295400, 14708889, 1444166 Closed in the default model.
Formation of 3-Hydroxy-Sebacic Acid | H2O + 3-Hydroxy-Sebacoyl Coenzyme A → CoA + H+ + 3-Hydroxy-Sebacic Acid | peroxisome | - | - | 8295400, 14708889, 1444166 Closed in the default model.
Production of Dodecanedioyl Carnitine | L-carnitine + Dodecanedioyl Coenzyme A ⇌ CoA + Dodecanedioyl Carnitine | peroxisome | - | CROT | 15060085, 18264800, 20560540
Fatty Acid Beta Oxidation (C17->C15), Mitochondrial | CoA + FAD + H2O + heptadecanoyl-CoA + NAD+ → acetyl-CoA + FADH2 + H+ + NADH + pentadecanoyl-CoA | mitochondria | - | ACADVL and HADHA and HADHB | 18391478
Beta Oxidation of Long Chain Fatty Acid (Odd Chain) | 6 CoA + 6 FAD + 6 H2O + 6 NAD+ + pentadecanoyl-CoA → 6 acetyl-CoA + 6 FADH2 + 6 H+ + 6 NADH + propanoyl-CoA | mitochondria | 1.3.99.3 | ACADM or ACADS | 2565344
Fatty Acid Beta Oxidation (C15->C13), Mitochondrial | CoA + FAD + H2O + NAD+ + pentadecanoyl-CoA → acetyl-CoA + FADH2 + H+ + NADH + Tridecanoyl Coenzyme A | mitochondria | - | ACADVL and HADHA and HADHB | 18391478
Fatty Acid Beta Oxidation (C13->C11), Mitochondrial | CoA + FAD + H2O + NAD+ + Tridecanoyl Coenzyme A → acetyl-CoA + FADH2 + H+ + NADH + Undecanoyl Coenzyme A | mitochondria | - | ACADVL and HADHA and HADHB | 18391478
Fatty Acid Beta Oxidation (C11->C9), Mitochondrial | CoA + FAD + H2O + NAD+ + Undecanoyl Coenzyme A → acetyl-CoA + FADH2 + H+ + NADH + Nonanoyl Coenzyme A | mitochondria | - | ACADM and ECHS1 and HADH and ACAA2 | 18391478
Fatty Acid Beta Oxidation (C9->C7), Mitochondrial | CoA + FAD + H2O + NAD+ + Nonanoyl Coenzyme A → acetyl-CoA + FADH2 + H+ + NADH + Heptanoyl Coenzyme A | mitochondria | - | ACADM and ECHS1 and HADH and ACAA2 | 18391478
Fatty Acid Beta Oxidation (C7->C5), Mitochondrial | CoA + FAD + H2O + NAD+ + Heptanoyl Coenzyme A → acetyl-CoA + FADH2 + H+ + NADH + Pentanoyl Coenzyme A | mitochondria | - | ACADM and ECHS1 and HADH and ACAA2 | 18391478
Fatty Acid Beta Oxidation (C5->C3), Mitochondrial | CoA + FAD + H2O + NAD+ + Pentanoyl Coenzyme A → acetyl-CoA + FADH2 + H+ + NADH + propanoyl-CoA | mitochondria | - | ACADS and ECHS1 and HADH and ACAA2 | 10200137
Fatty Acid Beta Oxidation (C18:2->C16:2), Mitochondrial | CoA + FAD + H2O + linoleoyl-CoA + NAD+ → acetyl-CoA + FADH2 + H+ + NADH + 7,10-Hexadecadienoyl Coenzyme A | mitochondria | - | ACADVL and HADHA and HADHB | -
Fatty Acid Beta Oxidation (C16:2->C14:2), Mitochondrial | CoA + FAD + H2O + NAD+ + 7,10-Hexadecadienoyl Coenzyme A → acetyl-CoA + FADH2 + H+ + NADH + 5,8-Tetradecadienoyl Coenzyme A | mitochondria | - | ACADVL and HADHA and HADHB | 20195903, 20490924, 17143551
Fatty Acid Beta Oxidation (C18:2->C18:2Oh), Mitochondrial | FAD + H2O + linoleoyl-CoA → FADH2 + 3-Hydroxyoctadecadienoyl Coenzyme A | mitochondria | - | ACADVL and HADHA | 9510849
Transport of 3-Hydroxyoctadecadienoyl Coenzyme A from Mitochondria into Cytosol | 3-Hydroxyoctadecadienoyl Coenzyme A [mitochondria] ⇌ 3-Hydroxyoctadecadienoyl Coenzyme A [cytosol] | several | - | DBI | 20511713, 11859412, 16908521, 8001684
Fatty Acid Beta Oxidation (C22:5->C22:6), Mitochondrial | (4Z,7Z,10Z,13Z,16Z)-docosapentaenoyl-CoA + FAD → FADH2 + 2,4,7,10,13,16-Docosahexenoyl Coenzyme A | mitochondria | - | ACADVL | 17374501
Fatty Acid Beta Oxidation (C22:6->C22:5), Mitochondrial | H+ + NADPH + 2,4,7,10,13,16-Docosahexenoyl Coenzyme A → NADP+ + 3,7,10,13,16-Docosapentenoyl Coenzyme A | mitochondria | - | DECR1 | 7818482
Isomerization (C22:5), Mitochondrial | 3,7,10,13,16-Docosapentenoyl Coenzyme A → 2,7,10,13,16-Docosapentenoyl Coenzyme A | mitochondria | - | ECI1 | 15351645
Fatty Acid Beta Oxidation (C22:5->C20:4), Mitochondrial | CoA + H2O + NAD+ + 2,7,10,13,16-Docosapentenoyl Coenzyme A → acetyl-CoA + H+ + NADH + 5,8,11,14-Eicosatetraenoyl Coenzyme A | mitochondria | - | HADHA and HADHB | 20195903, 20490924, 17143551
Fatty Acid Beta Oxidation (C20:4->C18:4), Mitochondrial | CoA + FAD + H2O + NAD+ + 5,8,11,14-Eicosatetraenoyl Coenzyme A → acetyl-CoA + FADH2 + H+ + NADH + 3,6,9,12-Octadecatetraenoyl Coenzyme A | mitochondria | - | ACADVL and HADHA and HADHB | 20195903, 20490924, 17143551
Isomerization of (C18:4), Mitochondrial | 3,6,9,12-Octadecatetraenoyl Coenzyme A → 2,6,9,12-Octadecatetraenoyl Coenzyme A | mitochondria | - | ECI1 | 15351645
Fatty Acid Beta Oxidation (C18:4->C16:3), Mitochondrial | CoA + H2O + NAD+ + 2,6,9,12-Octadecatetraenoyl Coenzyme A → acetyl-CoA + H+ + NADH + 4,7,10-Hexadecatrienoyl Coenzyme A | mitochondria | - | HADHA and HADHB | 20195903, 20490924, 17143551
Fatty Acid Beta Oxidation (C22:6->C22:7), Mitochondrial | (4Z,7Z,10Z,13Z,16Z,19Z)-docosahexaenoyl-CoA + FAD → FADH2 + 2,4,7,10,13,16,19-Docosaheptenoyl Coenzyme A | mitochondria | - | ACADVL | 17374501
Fatty Acid Beta Oxidation (C22:7->C22:6), Mitochondrial | H+ + NADPH + 2,4,7,10,13,16,19-Docosaheptenoyl Coenzyme A → NADP+ + 3,7,10,13,16,19-Docosahexenoyl Coenzyme A | mitochondria | - | DECR1 | 7818482
Isomerization (C22:6), Mitochondrial | 3,7,10,13,16,19-Docosahexenoyl Coenzyme A → 2,7,10,13,16,19-Docosahexenoyl Coenzyme A | mitochondria | - | ECI1 | 15351645
Fatty Acid Beta Oxidation (C22:6->C20:5), Mitochondrial | CoA + H2O + NAD+ + 2,7,10,13,16,19-Docosahexenoyl Coenzyme A → acetyl-CoA + H+ + NADH + 5,8,11,14,17-Eicosapentenoyl Coenzyme A | mitochondria | - | ACADVL and HADHA and HADHB | 20195903, 20490924, 17143551
Fatty Acid Beta Oxidation (C20:5->C18:5), Mitochondrial | CoA + FAD + H2O + NAD+ + 5,8,11,14,17-Eicosapentenoyl Coenzyme A → acetyl-CoA + FADH2 + H+ + NADH + 3,6,9,12,15-Octadecapentenoyl Coenzyme A | mitochondria | - | ACADVL and HADHA and HADHB | 20195903, 20490924, 17143551
Isomerization (C18:5), Mitochondrial | 3,6,9,12,15-Octadecapentenoyl Coenzyme A → 2,6,9,12,15-Octadecapentenoyl Coenzyme A | mitochondria | - | ECI1 | 15351645
Fatty Acid Beta Oxidation (C18:5->C16:4), Mitochondrial | CoA + H2O + NAD+ + 2,6,9,12,15-Octadecapentenoyl Coenzyme A → acetyl-CoA + H+ + NADH + 4,7,10,13-Hexadecatetraenoyl Coenzyme A | mitochondria | - | ACADVL and HADHA and HADHB | 20195903, 20490924, 17143551
Hydrolysis of 5, 8, 11, 14, 17-Eicosapentenoylcoa to 5, 8, 11, 14, 17-Eicosapentenoic Acid | H2O + 5,8,11,14,17-Eicosapentenoyl Coenzyme A → CoA + H+ + 5,8,11,14,17-Eicosapentenoic Acid | mitochondria | 3.1.2.2 | ACOT7 or ACOT8 or ACOT13 or ACOT2 | 11755680 Closed in the default model.
Fatty Acid Beta Oxidation (C24:1->C22:1), Peroxisomal | (15Z)-tetracosenoyl-CoA + CoA + H2O + NAD+ + O2 → acetyl-CoA + H+ + H2O2 + NADH + 13-Docosenoyl Coenzyme A | peroxisome | - | ACAA1 and EHHADH and HSD17B4 and ACOX1 | 20626744
Fatty Acid Beta Oxidation (C22:1->C20:1), Peroxisomal | CoA + H2O + NAD+ + O2 + 13-Docosenoyl Coenzyme A → acetyl-CoA + H+ + H2O2 + NADH + 11-Eicosenoyl Coenzyme A | peroxisome | - | ACAA1 and EHHADH and HSD17B4 and ACOX1 | 20626744
Fatty Acid Beta Xoidation (C20:1->C18:1), Peroxisomal | CoA + H2O + NAD+ + O2 + 11-Eicosenoyl Coenzyme A → acetyl-CoA + H+ + H2O2 + NADH + 9-Octadecenoyl Coenzyme A | peroxisome | - | ACAA1 and EHHADH and HSD17B4 and ACOX1 | 20626744, 3821403
Fatty Acid Beta Xoidation (C18:1->C16:1), Peroxisomal | CoA + H2O + NAD+ + O2 + 9-Octadecenoyl Coenzyme A → acetyl-CoA + H+ + H2O2 + NADH + 7-Hexadecenoyl Coenzyme A | peroxisome | - | ACAA1 and EHHADH and HSD17B4 and ACOX1 | 10709653, 11296696, 11330072, 16766224, 3821403
Fatty Acid Beta Xoidation (C16:1->C14:1), Peroxisomal | CoA + H2O + NAD+ + O2 + 7-Hexadecenoyl Coenzyme A → acetyl-CoA + H+ + H2O2 + NADH + 5-Tetradecenoyl Coenzyme A | peroxisome | - | ACAA1 and EHHADH and HSD17B4 and ACOX1 | 10709653, 11296696, 11330072, 16766224
Fatty Acid Beta Xoidation (C14:1->C12:1), Peroxisomal | CoA + H2O + NAD+ + O2 + 5-Tetradecenoyl Coenzyme A → (3Z)-dodecenoyl-CoA + acetyl-CoA + H+ + H2O2 + NADH | peroxisome | - | ACAA1 and EHHADH and HSD17B4 and ACOX1 | 10709653, 11296696, 11330072, 16766224
Fatty Acid Beta Oxidation (C5->C5Oh), Mitochondrial | 3-methylcrotonyl-CoA + H2O → 3-Hydroxyisovaleryl Coenzyme A | mitochondria | - | - | 8582058
Transport of 3-Hydroxyisovalerylcoa from Mitochondria into the Cytosol | 3-Hydroxyisovaleryl Coenzyme A [mitochondria] ⇌ 3-Hydroxyisovaleryl Coenzyme A [cytosol] | several | - | DBI | 20511713, 11859412, 16908521, 8001684
Fatty Acid Beta Oxidation Trans (C18:2->C16:2), Mitochondrial | (6Z,9Z)-octadecadienoyl-CoA + CoA + FAD + H2O + NAD+ → acetyl-CoA + FADH2 + H+ + NADH + Trans7,10-Hexadecadienoyl Coenzyme A | mitochondria | - | ACADVL and HADHA and HADHB | 20195903, 20490924, 17143551
Fatty Acid Beta Oxidation (C16:2->C16:2Oh), Mitochondrial | FAD + H2O + Trans7,10-Hexadecadienoyl Coenzyme A → FADH2 + 3-Hydroxy Trans7,10-Hexadecadienoyl Coenzyme A | mitochondria | - | ACADVL and HADHA | 21281499
Transport of 3-Hydroxy Trans7, 10-Hexadecadienoylcoa from Mitochondria into Cytosol | 3-Hydroxy Trans7,10-Hexadecadienoyl Coenzyme A [mitochondria] ⇌ 3-Hydroxy Trans7,10-Hexadecadienoyl Coenzyme A [cytosol] | several | - | DBI | 20511713, 11859412, 16908521, 8001684
Fatty Acid Beta Oxidation Trans (C16:2->C14:2), Mitochondrial | CoA + FAD + H2O + NAD+ + Trans7,10-Hexadecadienoyl Coenzyme A → acetyl-CoA + FADH2 + H+ + NADH + Trans5,8Tetradecadienoyl Coenzyme A | mitochondria | - | ACADVL and HADHA and HADHB | 20195903, 20490924, 17143551
Fatty Acid Beta Oxidation (C14:2->C14:2Oh), Mitochondrial | FAD + H2O + Trans5,8Tetradecadienoyl Coenzyme A → FADH2 + 3-Hydroxy Trans5,8Tetradecadienoyl Coenzyme A | mitochondria | - | ACADVL and HADHA | 21281499
Transport of 3-Hydroxytetradeca Dienoyl Coenzyme A from Mitochondria into Cytosol | 3-Hydroxy Trans5,8Tetradecadienoyl Coenzyme A [mitochondria] ⇌ 3-Hydroxy Trans5,8Tetradecadienoyl Coenzyme A [cytosol] | several | - | DBI | 20511713, 11859412, 16908521, 8001684
Fatty Acid Beta Oxidation Trans (C14:2->C12:2), Mitochondrial | CoA + FAD + H2O + NAD+ + Trans5,8Tetradecadienoyl Coenzyme A → acetyl-CoA + FADH2 + H+ + NADH + Trans3,6Dodecadienoyl Coenzyme A | mitochondria | - | ACADVL and HADHA and HADHB | 20195903, 20490924, 17143551
Isomerization Trans (C12:2), Mitochondrial | Trans3,6Dodecadienoyl Coenzyme A → Trans2,6Dodecadienoyl Coenzyme A | mitochondria | - | ECI1 | 15351645
Fatty Acid Beta Oxidation Trans (C12:2->C10:1), Mitochondrial | CoA + H2O + NAD+ + Trans2,6Dodecadienoyl Coenzyme A → acetyl-CoA + H+ + NADH + Trans4Decenoyl Coenzyme A | mitochondria | - | ECHS1 and HADH and ACAA2 | 20195903, 20490924, 17143551
Fatty Acid Beta Oxidation Trans (C10:1->C10:2), Mitochondrial | FAD + Trans4Decenoyl Coenzyme A → FADH2 + Cis2Trans4Decadienoyl Coenzyme A | mitochondria | - | ACADM | 15337167
Fatty Acid Beta Oxidation Trans (C10:2->C10:1), Mitochondrial | H+ + NADPH + Cis2Trans4Decadienoyl Coenzyme A → NADP+ + trans-3-decenoyl-CoA | mitochondria | - | DECR1 | 7818482
Hydrolysis of Trans7, 10-Hexadecadienoylcoa to 7Z, 10Z-Hexadecadienoic Acid | H2O + Trans7,10-Hexadecadienoyl Coenzyme A → CoA + H+ + 7Z,10Z-Hexadecadienoic Acid | mitochondria | 3.1.2.2 | ACOT7 or ACOT8 or ACOT13 or ACOT2 | 11755680 Closed in the default model.
Transport of Glutaryl Coenzyme A from Mitochondria into Cytosol | glutaryl-CoA [mitochondria] ⇌ glutaryl-CoA [cytosol] | several | - | DBI | 20511713, 11859412, 16908521, 8001684
Transport of Isovaleryl Coenzyme A from Mitochondria into Cytosol | isovaleryl-CoA [mitochondria] → isovaleryl-CoA [cytosol] | several | - | DBI | 20511713, 11859412, 16908521, 8001684
Uptake of Vaccenic Acid | ATP [cytosol] + cis-vaccenic acid [extracellular] + CoA [cytosol] → AMP [cytosol] + PPi [cytosol] + 11-Octadecenoyl Coenzyme A [cytosol] | several | - | SLC27A5 or SLC27A6 or SLC27A1 or SLC27A2 or SLC27A3 or SLC27A4 | 16868315, 17901542, 16357361, 17495600
Transport of 3-Hydroxy-Octadecenoyl Carnitine into Extra Cellular Space | 3-Hydroxy-Octadecenoyl Carnitine [cytosol] → 3-Hydroxy-Octadecenoyl Carnitine [extracellular] | several | - | - | 19720082 Closed in the default model.
Activation of Succinate | ATP + CoA + succinate → AMP + PPi + succinyl-CoA | cytosol | - | - | 16103133 Closed in the default model.
Transport of Myristoyl Carnitine into Extra Cellular Space | tetradecenoylcarnitine(5) [cytosol] → tetradecenoylcarnitine(5) [extracellular] | several | - | - | 19720082 Closed in the default model.
Transport of Tetradecenoyl Carnitine into Extra Cellular Space | Tetradecenoyl Carnitine [cytosol] → Tetradecenoyl Carnitine [extracellular] | several | - | - | 19720082 Closed in the default model.
Acylcoa Hydrolase, Cis, Cis-11, 14-Eicosadienoyl Coenzyme A | (11Z,14Z)-eicosadienoyl-CoA + H2O → CoA + H+ + Cis,Cis-11,14-Eicosadienoic Acid | cytosol | 3.1.2.2 | - | -
Acylcoa Hydrolase, Cytosolic | H2O + hexanoyl-CoA → CoA + H+ + Hexanoate (N-C6:0) | cytosol | 3.1.2.2 | - | - Closed in the default model.
Hydrolysis of Tetradecadienoyl Coenzyme A to Cis-5, 8-Tetradecadienoic Acid | H2O + Tetradecadienoyl Coenzyme A → CoA + H+ + Cia-5,8, Tetradecadienoic Acid | cytosol | 3.1.2.2 | - | - Closed in the default model.
Hydrolysis of Fatty Acyl Coenzyme A (14:1) | H2O + Tetradecenoyl Coenzyme A (N-C14:1) → (9E)-tetradecenoic acid + CoA + H+ | cytosol | - | ACOT1 | - Closed in the default model.
Formation of Hexanoic Acid | H2O + hexanoyl-CoA → CoA + H+ + hexanoic acid | cytosol | - | - | 8371066 Closed in the default model.
Formation of 5-Hydroxy-Hexanoate | H+ + hexanoic acid + NADPH + O2 → H2O + NADP+ + 5-Hydroxyhexanoic Acid | cytosol | - | - | 8371066 Closed in the default model.
Formation of 7-Hydroxy-Octanoate | H+ + NADPH + O2 + octanoic acid → H2O + NADP+ + 7-Hydroxy-Octanoate | cytosol | - | - | 8799296, 2094705 Closed in the default model.
Formation of Ethylmalonyl Coa | butyryl-CoA + CO2 → H+ + Ethylmalonyl Coenzyme A | cytosol | - | - | 500826, 8283379, 22133302, 8725270 Closed in the default model.
Formation of Ethylmalonic Acid | H2O + Ethylmalonyl Coenzyme A → CoA + H+ + Ethylmalonic Acid | cytosol | - | - | 500826, 8283379, 22133302, 8725270 Closed in the default model.
Formation of Methyl-Succinyl Coa | Ethylmalonyl Coenzyme A → Methyl-Succinyl Coenzyme A | cytosol | 1.1.1.27 | - | 8799296, 2094705 Closed in the default model.
Formation of Methyl-Succinate | H2O + Methyl-Succinyl Coenzyme A → CoA + H+ + Methyl-Succinate | cytosol | - | - | 8799296, 2094705 Closed in the default model.
Dehydrogenation of Heptadecanoyl Coa | FAD + heptadecanoyl-CoA → FADH2 + Trans-Delta-2-Heptadecanoyl Coenzyme A | mitochondria | 1.3.8.8 | ACADL | - Closed in the default model.
Hydrolysis of Heptadecenoyl Coa | H2O + Trans-Delta-2-Heptadecanoyl Coenzyme A → CoA + H+ + Trans-Delta-2-Heptadecanoic Acid | mitochondria | 3.1.2.2 | ACOT7 or ACOT8 or ACOT13 or ACOT2 | 11755680 Closed in the default model.
Hydrolysis of Trans, Cis, Cis-2, 11, 14-Eicosatrienoyl Coenzyme A to Trans, Cis, Cis-2, 11, 14-Eicosatrienoic Acid | H2O + trans,cis,cis-2,11,14-eicosatrienoyl-CoA → CoA + H+ + Trans,Cis,Cis-2,11,14-Eicosatrienoic Acid | cytosol | 3.1.2.2 | ACOT7 or ACOT13 or ACOT11 or ACOT1 | 11755680 Closed in the default model.
Electron Transfer Flavoprotein | FADH2 + Electron Transfer Flavoprotein Oxidized → FAD + Electron Transfer Flavoprotein Reduced | mitochondria | - | ETFB and ETFA | 3170610, 7601336
Electron Transfer Flavoprotein-Ubiquinone Oxidoreductase | ubiquinone + Electron Transfer Flavoprotein Reduced → ubiquinol + Electron Transfer Flavoprotein Oxidized | mitochondria | 1.5.5.1 | ETFDH | 10444348, 12049629
Peroxisomal Acyl Coenzyme A Thioesterase | H2O + phytanoyl-CoA → CoA + H+ + Phytanate | peroxisome | - | ACOT2 | 10944470 Closed in the default model.
Fatty Acid Activation (C16Br), Peroxisomal | ATP + CoA + Phytanate → AMP + phytanoyl-CoA + PPi | peroxisome | - | SLC27A2 | 11591435 Closed in the default model.
Boundary reactions, extracellular, both ways: Cis,Cis-11,14-Eicosadienoic Acid.

Subsystem: Fatty acid oxidation